Reactions with no subsystem in an organism or community that the file does not name (part 126 of 494)
Subsystem of ME_matrix_GlcAer_WT (opencobra/cobratoolbox), a genome-scale metabolic model of an organism or community that the file does not name. It holds 61636 reactions.

- 576 EF-G.GTP + 53 EF-Tu.GTP.ala1-tRNA + 13 EF-Tu.GTP.ala2-tRNA + 32 EF-Tu.GTP.arg1-tRNA + 19 EF-Tu.GTP.asn1-tRNA + 36 EF-Tu.GTP.asp1-tRNA + 4 EF-Tu.GTP.cysT-tRNA + 21 EF-Tu.GTP.gln1-tRNA + 6 EF-Tu.GTP.gln2-tRNA + 48 EF-Tu.GTP.glu1-tRNA + 37 EF-Tu.GTP.gly1-tRNA + EF-Tu.GTP.glyT-tRNA + EF-Tu.GTP.glyU-tRNA + 14 EF-Tu.GTP.hisR-tRNA + 26 EF-Tu.GTP.ile1-tRNA + 41 EF-Tu.GTP.leu1-tRNA + EF-Tu.GTP.leu2-tRNA + 15 EF-Tu.GTP.leuU-tRNA + EF-Tu.GTP.leuW-tRNA + EF-Tu.GTP.leuZ-tRNA + 33 EF-Tu.GTP.lys1-tRNA + 21 EF-Tu.GTP.met1-tRNA + 19 EF-Tu.GTP.phe1-tRNA + 12 EF-Tu.GTP.pro1-tRNA + EF-Tu.GTP.pro2-tRNA + 6 EF-Tu.GTP.proM-tRNA + 5 EF-Tu.GTP.ser1-tRNA + 3 EF-Tu.GTP.ser2-tRNA + 2 EF-Tu.GTP.serT-tRNA + 6 EF-Tu.GTP.serV-tRNA + 13 EF-Tu.GTP.thr1-tRNA + 5 EF-Tu.GTP.thr2-tRNA + 9 EF-Tu.GTP.thr3-tRNA + 2 EF-Tu.GTP.thrU-tRNA + 5 EF-Tu.GTP.trpT-tRNA + 23 EF-Tu.GTP.tyr1-tRNA + 25 EF-Tu.GTP.val1-tRNA + 6 EF-Tu.GTP.val2-tRNA + 10 EF-Tu.GTP.val3-tRNA + 2880 mg2 + rib_ini_b1876_1 -> rib_70_elo1_b1876_1_cplx. tl_elo_b1876_1_rib1, no gene assigned.
- 575 H2O + rib_70_elo1_b1876_1_cplx -> 575 EF-G.GDP + 575 EF-Tu.GDP + 53 ala1_tRNA + 13 ala2_tRNA + 32 arg1_tRNA + 19 asn1_tRNA + 36 asp1_tRNA + 4 cysT_tRNA + fmet_tRNA + 21 gln1_tRNA + 6 gln2_tRNA + 48 glu1_tRNA + 37 gly1_tRNA + glyT_tRNA + glyU_tRNA + 1150 H+ + 14 hisR_tRNA + 26 ile1_tRNA + 41 leu1_tRNA + leu2_tRNA + 15 leuU_tRNA + leuW_tRNA + leuZ_tRNA + 33 lys1_tRNA + 20 met1_tRNA + 2880 mg2 + 19 phe1_tRNA + 1150 Phosphate + 12 pro1_tRNA + pro2_tRNA + 6 proM_tRNA + rib_70_elo2_b1876_1_cplx + 5 ser1_tRNA + 3 ser2_tRNA + 2 serT_tRNA + 6 serV_tRNA + 13 thr1_tRNA + 5 thr2_tRNA + 9 thr3_tRNA + 2 thrU_tRNA + 5 trpT_tRNA + 23 tyr1_tRNA + 25 val1_tRNA + 6 val2_tRNA + 10 val3_tRNA. tl_elo_b1876_1_rib2, no gene assigned.
- 19008 EF-G.GTP + 1749 EF-Tu.GTP.ala1-tRNA + 429 EF-Tu.GTP.ala2-tRNA + 1056 EF-Tu.GTP.arg1-tRNA + 627 EF-Tu.GTP.asn1-tRNA + 1188 EF-Tu.GTP.asp1-tRNA + 132 EF-Tu.GTP.cysT-tRNA + 693 EF-Tu.GTP.gln1-tRNA + 198 EF-Tu.GTP.gln2-tRNA + 1584 EF-Tu.GTP.glu1-tRNA + 1221 EF-Tu.GTP.gly1-tRNA + 33 EF-Tu.GTP.glyT-tRNA + 33 EF-Tu.GTP.glyU-tRNA + 462 EF-Tu.GTP.hisR-tRNA + 858 EF-Tu.GTP.ile1-tRNA + 1353 EF-Tu.GTP.leu1-tRNA + 33 EF-Tu.GTP.leu2-tRNA + 495 EF-Tu.GTP.leuU-tRNA + 33 EF-Tu.GTP.leuW-tRNA + 33 EF-Tu.GTP.leuZ-tRNA + 1089 EF-Tu.GTP.lys1-tRNA + 693 EF-Tu.GTP.met1-tRNA + 627 EF-Tu.GTP.phe1-tRNA + 396 EF-Tu.GTP.pro1-tRNA + 33 EF-Tu.GTP.pro2-tRNA + 198 EF-Tu.GTP.proM-tRNA + 165 EF-Tu.GTP.ser1-tRNA + 99 EF-Tu.GTP.ser2-tRNA + 66 EF-Tu.GTP.serT-tRNA + 198 EF-Tu.GTP.serV-tRNA + 429 EF-Tu.GTP.thr1-tRNA + 165 EF-Tu.GTP.thr2-tRNA + 297 EF-Tu.GTP.thr3-tRNA + 66 EF-Tu.GTP.thrU-tRNA + 165 EF-Tu.GTP.trpT-tRNA + 759 EF-Tu.GTP.tyr1-tRNA + 825 EF-Tu.GTP.val1-tRNA + 198 EF-Tu.GTP.val2-tRNA + 330 EF-Tu.GTP.val3-tRNA + 95040 mg2 + rib_ini_b1876_33 -> rib_70_elo1_b1876_33_cplx. tl_elo_b1876_33_rib1, no gene assigned.
- 18975 H2O + rib_70_elo1_b1876_33_cplx -> 18975 EF-G.GDP + 18975 EF-Tu.GDP + 1749 ala1_tRNA + 429 ala2_tRNA + 1056 arg1_tRNA + 627 asn1_tRNA + 1188 asp1_tRNA + 132 cysT_tRNA + 33 fmet_tRNA + 693 gln1_tRNA + 198 gln2_tRNA + 1584 glu1_tRNA + 1221 gly1_tRNA + 33 glyT_tRNA + 33 glyU_tRNA + 37950 H+ + 462 hisR_tRNA + 858 ile1_tRNA + 1353 leu1_tRNA + 33 leu2_tRNA + 495 leuU_tRNA + 33 leuW_tRNA + 33 leuZ_tRNA + 1089 lys1_tRNA + 660 met1_tRNA + 95040 mg2 + 627 phe1_tRNA + 37950 Phosphate + 396 pro1_tRNA + 33 pro2_tRNA + 198 proM_tRNA + rib_70_elo2_b1876_33_cplx + 165 ser1_tRNA + 99 ser2_tRNA + 66 serT_tRNA + 198 serV_tRNA + 429 thr1_tRNA + 165 thr2_tRNA + 297 thr3_tRNA + 66 thrU_tRNA + 165 trpT_tRNA + 759 tyr1_tRNA + 825 val1_tRNA + 198 val2_tRNA + 330 val3_tRNA. tl_elo_b1876_33_rib2, no gene assigned.
- 6149 EF-G.GTP + 429 EF-Tu.GTP.ala1-tRNA + 182 EF-Tu.GTP.ala2-tRNA + 299 EF-Tu.GTP.arg1-tRNA + 52 EF-Tu.GTP.argX-tRNA + 299 EF-Tu.GTP.asn1-tRNA + 390 EF-Tu.GTP.asp1-tRNA + 39 EF-Tu.GTP.cysT-tRNA + 208 EF-Tu.GTP.gln1-tRNA + 104 EF-Tu.GTP.gln2-tRNA + 338 EF-Tu.GTP.glu1-tRNA + 247 EF-Tu.GTP.gly1-tRNA + 52 EF-Tu.GTP.glyT-tRNA + 65 EF-Tu.GTP.glyU-tRNA + 169 EF-Tu.GTP.hisR-tRNA + 260 EF-Tu.GTP.ile1-tRNA + 52 EF-Tu.GTP.ile2-tRNA + 325 EF-Tu.GTP.leu1-tRNA + 117 EF-Tu.GTP.leu2-tRNA + 195 EF-Tu.GTP.leuU-tRNA + 39 EF-Tu.GTP.leuW-tRNA + 104 EF-Tu.GTP.leuZ-tRNA + 325 EF-Tu.GTP.lys1-tRNA + 52 EF-Tu.GTP.met1-tRNA + 260 EF-Tu.GTP.phe1-tRNA + 156 EF-Tu.GTP.pro1-tRNA + 26 EF-Tu.GTP.pro2-tRNA + 26 EF-Tu.GTP.proL-tRNA + 130 EF-Tu.GTP.proM-tRNA + 39 EF-Tu.GTP.ser1-tRNA + 65 EF-Tu.GTP.ser2-tRNA + 52 EF-Tu.GTP.ser3-tRNA + 117 EF-Tu.GTP.serV-tRNA + 52 EF-Tu.GTP.thr1-tRNA + 13 EF-Tu.GTP.thr2-tRNA + 78 EF-Tu.GTP.thr3-tRNA + 91 EF-Tu.GTP.thrU-tRNA + 117 EF-Tu.GTP.trpT-tRNA + 247 EF-Tu.GTP.tyr1-tRNA + 156 EF-Tu.GTP.val1-tRNA + 52 EF-Tu.GTP.val2-tRNA + 130 EF-Tu.GTP.val3-tRNA + 30745 mg2 + rib_ini_b1896_13 -> rib_70_elo1_b1896_13_cplx. tl_elo_b1896_13_rib1, no gene assigned.
- 6136 H2O + rib_70_elo1_b1896_13_cplx -> 6136 EF-G.GDP + 6136 EF-Tu.GDP + 416 ala1_tRNA + 182 ala2_tRNA + 299 arg1_tRNA + 52 argX_tRNA + 299 asn1_tRNA + 390 asp1_tRNA + 39 cysT_tRNA + 13 fmet_tRNA + 208 gln1_tRNA + 104 gln2_tRNA + 338 glu1_tRNA + 247 gly1_tRNA + 52 glyT_tRNA + 65 glyU_tRNA + 12272 H+ + 169 hisR_tRNA + 260 ile1_tRNA + 52 ile2_tRNA + 325 leu1_tRNA + 117 leu2_tRNA + 195 leuU_tRNA + 39 leuW_tRNA + 104 leuZ_tRNA + 325 lys1_tRNA + 52 met1_tRNA + 30745 mg2 + 260 phe1_tRNA + 12272 Phosphate + 156 pro1_tRNA + 26 pro2_tRNA + 26 proL_tRNA + 130 proM_tRNA + rib_70_elo2_b1896_13_cplx + 39 ser1_tRNA + 65 ser2_tRNA + 52 ser3_tRNA + 117 serV_tRNA + 52 thr1_tRNA + 13 thr2_tRNA + 78 thr3_tRNA + 91 thrU_tRNA + 117 trpT_tRNA + 247 tyr1_tRNA + 156 val1_tRNA + 52 val2_tRNA + 130 val3_tRNA. tl_elo_b1896_13_rib2, no gene assigned.
- 473 EF-G.GTP + 33 EF-Tu.GTP.ala1-tRNA + 14 EF-Tu.GTP.ala2-tRNA + 23 EF-Tu.GTP.arg1-tRNA + 4 EF-Tu.GTP.argX-tRNA + 23 EF-Tu.GTP.asn1-tRNA + 30 EF-Tu.GTP.asp1-tRNA + 3 EF-Tu.GTP.cysT-tRNA + 16 EF-Tu.GTP.gln1-tRNA + 8 EF-Tu.GTP.gln2-tRNA + 26 EF-Tu.GTP.glu1-tRNA + 19 EF-Tu.GTP.gly1-tRNA + 4 EF-Tu.GTP.glyT-tRNA + 5 EF-Tu.GTP.glyU-tRNA + 13 EF-Tu.GTP.hisR-tRNA + 20 EF-Tu.GTP.ile1-tRNA + 4 EF-Tu.GTP.ile2-tRNA + 25 EF-Tu.GTP.leu1-tRNA + 9 EF-Tu.GTP.leu2-tRNA + 15 EF-Tu.GTP.leuU-tRNA + 3 EF-Tu.GTP.leuW-tRNA + 8 EF-Tu.GTP.leuZ-tRNA + 25 EF-Tu.GTP.lys1-tRNA + 4 EF-Tu.GTP.met1-tRNA + 20 EF-Tu.GTP.phe1-tRNA + 12 EF-Tu.GTP.pro1-tRNA + 2 EF-Tu.GTP.pro2-tRNA + 2 EF-Tu.GTP.proL-tRNA + 10 EF-Tu.GTP.proM-tRNA + 3 EF-Tu.GTP.ser1-tRNA + 5 EF-Tu.GTP.ser2-tRNA + 4 EF-Tu.GTP.ser3-tRNA + 9 EF-Tu.GTP.serV-tRNA + 4 EF-Tu.GTP.thr1-tRNA + EF-Tu.GTP.thr2-tRNA + 6 EF-Tu.GTP.thr3-tRNA + 7 EF-Tu.GTP.thrU-tRNA + 9 EF-Tu.GTP.trpT-tRNA + 19 EF-Tu.GTP.tyr1-tRNA + 12 EF-Tu.GTP.val1-tRNA + 4 EF-Tu.GTP.val2-tRNA + 10 EF-Tu.GTP.val3-tRNA + 2365 mg2 + rib_ini_b1896_1 -> rib_70_elo1_b1896_1_cplx. tl_elo_b1896_1_rib1, no gene assigned.
- 472 H2O + rib_70_elo1_b1896_1_cplx -> 472 EF-G.GDP + 472 EF-Tu.GDP + 32 ala1_tRNA + 14 ala2_tRNA + 23 arg1_tRNA + 4 argX_tRNA + 23 asn1_tRNA + 30 asp1_tRNA + 3 cysT_tRNA + fmet_tRNA + 16 gln1_tRNA + 8 gln2_tRNA + 26 glu1_tRNA + 19 gly1_tRNA + 4 glyT_tRNA + 5 glyU_tRNA + 944 H+ + 13 hisR_tRNA + 20 ile1_tRNA + 4 ile2_tRNA + 25 leu1_tRNA + 9 leu2_tRNA + 15 leuU_tRNA + 3 leuW_tRNA + 8 leuZ_tRNA + 25 lys1_tRNA + 4 met1_tRNA + 2365 mg2 + 20 phe1_tRNA + 944 Phosphate + 12 pro1_tRNA + 2 pro2_tRNA + 2 proL_tRNA + 10 proM_tRNA + rib_70_elo2_b1896_1_cplx + 3 ser1_tRNA + 5 ser2_tRNA + 4 ser3_tRNA + 9 serV_tRNA + 4 thr1_tRNA + thr2_tRNA + 6 thr3_tRNA + 7 thrU_tRNA + 9 trpT_tRNA + 19 tyr1_tRNA + 12 val1_tRNA + 4 val2_tRNA + 10 val3_tRNA. tl_elo_b1896_1_rib2, no gene assigned.
- 12771 EF-G.GTP + 891 EF-Tu.GTP.ala1-tRNA + 378 EF-Tu.GTP.ala2-tRNA + 621 EF-Tu.GTP.arg1-tRNA + 108 EF-Tu.GTP.argX-tRNA + 621 EF-Tu.GTP.asn1-tRNA + 810 EF-Tu.GTP.asp1-tRNA + 81 EF-Tu.GTP.cysT-tRNA + 432 EF-Tu.GTP.gln1-tRNA + 216 EF-Tu.GTP.gln2-tRNA + 702 EF-Tu.GTP.glu1-tRNA + 513 EF-Tu.GTP.gly1-tRNA + 108 EF-Tu.GTP.glyT-tRNA + 135 EF-Tu.GTP.glyU-tRNA + 351 EF-Tu.GTP.hisR-tRNA + 540 EF-Tu.GTP.ile1-tRNA + 108 EF-Tu.GTP.ile2-tRNA + 675 EF-Tu.GTP.leu1-tRNA + 243 EF-Tu.GTP.leu2-tRNA + 405 EF-Tu.GTP.leuU-tRNA + 81 EF-Tu.GTP.leuW-tRNA + 216 EF-Tu.GTP.leuZ-tRNA + 675 EF-Tu.GTP.lys1-tRNA + 108 EF-Tu.GTP.met1-tRNA + 540 EF-Tu.GTP.phe1-tRNA + 324 EF-Tu.GTP.pro1-tRNA + 54 EF-Tu.GTP.pro2-tRNA + 54 EF-Tu.GTP.proL-tRNA + 270 EF-Tu.GTP.proM-tRNA + 81 EF-Tu.GTP.ser1-tRNA + 135 EF-Tu.GTP.ser2-tRNA + 108 EF-Tu.GTP.ser3-tRNA + 243 EF-Tu.GTP.serV-tRNA + 108 EF-Tu.GTP.thr1-tRNA + 27 EF-Tu.GTP.thr2-tRNA + 162 EF-Tu.GTP.thr3-tRNA + 189 EF-Tu.GTP.thrU-tRNA + 243 EF-Tu.GTP.trpT-tRNA + 513 EF-Tu.GTP.tyr1-tRNA + 324 EF-Tu.GTP.val1-tRNA + 108 EF-Tu.GTP.val2-tRNA + 270 EF-Tu.GTP.val3-tRNA + 63855 mg2 + rib_ini_b1896_27 -> rib_70_elo1_b1896_27_cplx. tl_elo_b1896_27_rib1, no gene assigned.
- 12744 H2O + rib_70_elo1_b1896_27_cplx -> 12744 EF-G.GDP + 12744 EF-Tu.GDP + 864 ala1_tRNA + 378 ala2_tRNA + 621 arg1_tRNA + 108 argX_tRNA + 621 asn1_tRNA + 810 asp1_tRNA + 81 cysT_tRNA + 27 fmet_tRNA + 432 gln1_tRNA + 216 gln2_tRNA + 702 glu1_tRNA + 513 gly1_tRNA + 108 glyT_tRNA + 135 glyU_tRNA + 25488 H+ + 351 hisR_tRNA + 540 ile1_tRNA + 108 ile2_tRNA + 675 leu1_tRNA + 243 leu2_tRNA + 405 leuU_tRNA + 81 leuW_tRNA + 216 leuZ_tRNA + 675 lys1_tRNA + 108 met1_tRNA + 63855 mg2 + 540 phe1_tRNA + 25488 Phosphate + 324 pro1_tRNA + 54 pro2_tRNA + 54 proL_tRNA + 270 proM_tRNA + rib_70_elo2_b1896_27_cplx + 81 ser1_tRNA + 135 ser2_tRNA + 108 ser3_tRNA + 243 serV_tRNA + 108 thr1_tRNA + 27 thr2_tRNA + 162 thr3_tRNA + 189 thrU_tRNA + 243 trpT_tRNA + 513 tyr1_tRNA + 324 val1_tRNA + 108 val2_tRNA + 270 val3_tRNA. tl_elo_b1896_27_rib2, no gene assigned.
- 3975 EF-G.GTP + 450 EF-Tu.GTP.ala1-tRNA + 15 EF-Tu.GTP.ala2-tRNA + 165 EF-Tu.GTP.arg1-tRNA + 30 EF-Tu.GTP.argU-tRNA + 15 EF-Tu.GTP.argW-tRNA + 75 EF-Tu.GTP.asn1-tRNA + 240 EF-Tu.GTP.asp1-tRNA + 15 EF-Tu.GTP.cysT-tRNA + 150 EF-Tu.GTP.gln1-tRNA + 90 EF-Tu.GTP.gln2-tRNA + 240 EF-Tu.GTP.glu1-tRNA + 180 EF-Tu.GTP.gly1-tRNA + 60 EF-Tu.GTP.glyT-tRNA + 60 EF-Tu.GTP.glyU-tRNA + 105 EF-Tu.GTP.hisR-tRNA + 210 EF-Tu.GTP.ile1-tRNA + 30 EF-Tu.GTP.ile2-tRNA + 165 EF-Tu.GTP.leu1-tRNA + 30 EF-Tu.GTP.leu2-tRNA + 45 EF-Tu.GTP.leuU-tRNA + 45 EF-Tu.GTP.leuW-tRNA + 105 EF-Tu.GTP.leuZ-tRNA + 150 EF-Tu.GTP.lys1-tRNA + 105 EF-Tu.GTP.met1-tRNA + 135 EF-Tu.GTP.phe1-tRNA + 105 EF-Tu.GTP.pro1-tRNA + 45 EF-Tu.GTP.pro2-tRNA + 60 EF-Tu.GTP.proL-tRNA + 15 EF-Tu.GTP.proM-tRNA + 15 EF-Tu.GTP.ser1-tRNA + 15 EF-Tu.GTP.ser2-tRNA + 15 EF-Tu.GTP.ser3-tRNA + 60 EF-Tu.GTP.serT-tRNA + 105 EF-Tu.GTP.serV-tRNA + 105 EF-Tu.GTP.thr1-tRNA + 30 EF-Tu.GTP.thr2-tRNA + 30 EF-Tu.GTP.thr3-tRNA + 75 EF-Tu.GTP.thrU-tRNA + 75 EF-Tu.GTP.trpT-tRNA + 75 EF-Tu.GTP.tyr1-tRNA + 105 EF-Tu.GTP.val1-tRNA + 90 EF-Tu.GTP.val2-tRNA + 45 EF-Tu.GTP.val3-tRNA + 19875 mg2 + rib_ini_b1897_15 -> rib_70_elo1_b1897_15_cplx. tl_elo_b1897_15_rib1, no gene assigned.
- 3960 H2O + rib_70_elo1_b1897_15_cplx -> 3960 EF-G.GDP + 3960 EF-Tu.GDP + 450 ala1_tRNA + 15 ala2_tRNA + 165 arg1_tRNA + 30 argU_tRNA + 15 argW_tRNA + 75 asn1_tRNA + 240 asp1_tRNA + 15 cysT_tRNA + 15 fmet_tRNA + 150 gln1_tRNA + 90 gln2_tRNA + 240 glu1_tRNA + 180 gly1_tRNA + 60 glyT_tRNA + 60 glyU_tRNA + 7920 H+ + 105 hisR_tRNA + 195 ile1_tRNA + 30 ile2_tRNA + 165 leu1_tRNA + 30 leu2_tRNA + 45 leuU_tRNA + 45 leuW_tRNA + 105 leuZ_tRNA + 150 lys1_tRNA + 105 met1_tRNA + 19875 mg2 + 135 phe1_tRNA + 7920 Phosphate + 105 pro1_tRNA + 45 pro2_tRNA + 60 proL_tRNA + 15 proM_tRNA + rib_70_elo2_b1897_15_cplx + 15 ser1_tRNA + 15 ser2_tRNA + 15 ser3_tRNA + 60 serT_tRNA + 105 serV_tRNA + 105 thr1_tRNA + 30 thr2_tRNA + 30 thr3_tRNA + 75 thrU_tRNA + 75 trpT_tRNA + 75 tyr1_tRNA + 105 val1_tRNA + 90 val2_tRNA + 45 val3_tRNA. tl_elo_b1897_15_rib2, no gene assigned.
- 265 EF-G.GTP + 30 EF-Tu.GTP.ala1-tRNA + EF-Tu.GTP.ala2-tRNA + 11 EF-Tu.GTP.arg1-tRNA + 2 EF-Tu.GTP.argU-tRNA + EF-Tu.GTP.argW-tRNA + 5 EF-Tu.GTP.asn1-tRNA + 16 EF-Tu.GTP.asp1-tRNA + EF-Tu.GTP.cysT-tRNA + 10 EF-Tu.GTP.gln1-tRNA + 6 EF-Tu.GTP.gln2-tRNA + 16 EF-Tu.GTP.glu1-tRNA + 12 EF-Tu.GTP.gly1-tRNA + 4 EF-Tu.GTP.glyT-tRNA + 4 EF-Tu.GTP.glyU-tRNA + 7 EF-Tu.GTP.hisR-tRNA + 14 EF-Tu.GTP.ile1-tRNA + 2 EF-Tu.GTP.ile2-tRNA + 11 EF-Tu.GTP.leu1-tRNA + 2 EF-Tu.GTP.leu2-tRNA + 3 EF-Tu.GTP.leuU-tRNA + 3 EF-Tu.GTP.leuW-tRNA + 7 EF-Tu.GTP.leuZ-tRNA + 10 EF-Tu.GTP.lys1-tRNA + 7 EF-Tu.GTP.met1-tRNA + 9 EF-Tu.GTP.phe1-tRNA + 7 EF-Tu.GTP.pro1-tRNA + 3 EF-Tu.GTP.pro2-tRNA + 4 EF-Tu.GTP.proL-tRNA + EF-Tu.GTP.proM-tRNA + EF-Tu.GTP.ser1-tRNA + EF-Tu.GTP.ser2-tRNA + EF-Tu.GTP.ser3-tRNA + 4 EF-Tu.GTP.serT-tRNA + 7 EF-Tu.GTP.serV-tRNA + 7 EF-Tu.GTP.thr1-tRNA + 2 EF-Tu.GTP.thr2-tRNA + 2 EF-Tu.GTP.thr3-tRNA + 5 EF-Tu.GTP.thrU-tRNA + 5 EF-Tu.GTP.trpT-tRNA + 5 EF-Tu.GTP.tyr1-tRNA + 7 EF-Tu.GTP.val1-tRNA + 6 EF-Tu.GTP.val2-tRNA + 3 EF-Tu.GTP.val3-tRNA + 1325 mg2 + rib_ini_b1897_1 -> rib_70_elo1_b1897_1_cplx. tl_elo_b1897_1_rib1, no gene assigned.
- 264 H2O + rib_70_elo1_b1897_1_cplx -> 264 EF-G.GDP + 264 EF-Tu.GDP + 30 ala1_tRNA + ala2_tRNA + 11 arg1_tRNA + 2 argU_tRNA + argW_tRNA + 5 asn1_tRNA + 16 asp1_tRNA + cysT_tRNA + fmet_tRNA + 10 gln1_tRNA + 6 gln2_tRNA + 16 glu1_tRNA + 12 gly1_tRNA + 4 glyT_tRNA + 4 glyU_tRNA + 528 H+ + 7 hisR_tRNA + 13 ile1_tRNA + 2 ile2_tRNA + 11 leu1_tRNA + 2 leu2_tRNA + 3 leuU_tRNA + 3 leuW_tRNA + 7 leuZ_tRNA + 10 lys1_tRNA + 7 met1_tRNA + 1325 mg2 + 9 phe1_tRNA + 528 Phosphate + 7 pro1_tRNA + 3 pro2_tRNA + 4 proL_tRNA + proM_tRNA + rib_70_elo2_b1897_1_cplx + ser1_tRNA + ser2_tRNA + ser3_tRNA + 4 serT_tRNA + 7 serV_tRNA + 7 thr1_tRNA + 2 thr2_tRNA + 2 thr3_tRNA + 5 thrU_tRNA + 5 trpT_tRNA + 5 tyr1_tRNA + 7 val1_tRNA + 6 val2_tRNA + 3 val3_tRNA. tl_elo_b1897_1_rib2, no gene assigned.
- 1855 EF-G.GTP + 210 EF-Tu.GTP.ala1-tRNA + 7 EF-Tu.GTP.ala2-tRNA + 77 EF-Tu.GTP.arg1-tRNA + 14 EF-Tu.GTP.argU-tRNA + 7 EF-Tu.GTP.argW-tRNA + 35 EF-Tu.GTP.asn1-tRNA + 112 EF-Tu.GTP.asp1-tRNA + 7 EF-Tu.GTP.cysT-tRNA + 70 EF-Tu.GTP.gln1-tRNA + 42 EF-Tu.GTP.gln2-tRNA + 112 EF-Tu.GTP.glu1-tRNA + 84 EF-Tu.GTP.gly1-tRNA + 28 EF-Tu.GTP.glyT-tRNA + 28 EF-Tu.GTP.glyU-tRNA + 49 EF-Tu.GTP.hisR-tRNA + 98 EF-Tu.GTP.ile1-tRNA + 14 EF-Tu.GTP.ile2-tRNA + 77 EF-Tu.GTP.leu1-tRNA + 14 EF-Tu.GTP.leu2-tRNA + 21 EF-Tu.GTP.leuU-tRNA + 21 EF-Tu.GTP.leuW-tRNA + 49 EF-Tu.GTP.leuZ-tRNA + 70 EF-Tu.GTP.lys1-tRNA + 49 EF-Tu.GTP.met1-tRNA + 63 EF-Tu.GTP.phe1-tRNA + 49 EF-Tu.GTP.pro1-tRNA + 21 EF-Tu.GTP.pro2-tRNA + 28 EF-Tu.GTP.proL-tRNA + 7 EF-Tu.GTP.proM-tRNA + 7 EF-Tu.GTP.ser1-tRNA + 7 EF-Tu.GTP.ser2-tRNA + 7 EF-Tu.GTP.ser3-tRNA + 28 EF-Tu.GTP.serT-tRNA + 49 EF-Tu.GTP.serV-tRNA + 49 EF-Tu.GTP.thr1-tRNA + 14 EF-Tu.GTP.thr2-tRNA + 14 EF-Tu.GTP.thr3-tRNA + 35 EF-Tu.GTP.thrU-tRNA + 35 EF-Tu.GTP.trpT-tRNA + 35 EF-Tu.GTP.tyr1-tRNA + 49 EF-Tu.GTP.val1-tRNA + 42 EF-Tu.GTP.val2-tRNA + 21 EF-Tu.GTP.val3-tRNA + 9275 mg2 + rib_ini_b1897_7 -> rib_70_elo1_b1897_7_cplx. tl_elo_b1897_7_rib1, no gene assigned.
- 1848 H2O + rib_70_elo1_b1897_7_cplx -> 1848 EF-G.GDP + 1848 EF-Tu.GDP + 210 ala1_tRNA + 7 ala2_tRNA + 77 arg1_tRNA + 14 argU_tRNA + 7 argW_tRNA + 35 asn1_tRNA + 112 asp1_tRNA + 7 cysT_tRNA + 7 fmet_tRNA + 70 gln1_tRNA + 42 gln2_tRNA + 112 glu1_tRNA + 84 gly1_tRNA + 28 glyT_tRNA + 28 glyU_tRNA + 3696 H+ + 49 hisR_tRNA + 91 ile1_tRNA + 14 ile2_tRNA + 77 leu1_tRNA + 14 leu2_tRNA + 21 leuU_tRNA + 21 leuW_tRNA + 49 leuZ_tRNA + 70 lys1_tRNA + 49 met1_tRNA + 9275 mg2 + 63 phe1_tRNA + 3696 Phosphate + 49 pro1_tRNA + 21 pro2_tRNA + 28 proL_tRNA + 7 proM_tRNA + rib_70_elo2_b1897_7_cplx + 7 ser1_tRNA + 7 ser2_tRNA + 7 ser3_tRNA + 28 serT_tRNA + 49 serV_tRNA + 49 thr1_tRNA + 14 thr2_tRNA + 14 thr3_tRNA + 35 thrU_tRNA + 35 trpT_tRNA + 35 tyr1_tRNA + 49 val1_tRNA + 42 val2_tRNA + 21 val3_tRNA. tl_elo_b1897_7_rib2, no gene assigned.
- 7042 EF-G.GTP + 420 EF-Tu.GTP.ala1-tRNA + 238 EF-Tu.GTP.ala2-tRNA + 336 EF-Tu.GTP.arg1-tRNA + 14 EF-Tu.GTP.argU-tRNA + 42 EF-Tu.GTP.argX-tRNA + 266 EF-Tu.GTP.asn1-tRNA + 364 EF-Tu.GTP.asp1-tRNA + 42 EF-Tu.GTP.cysT-tRNA + 238 EF-Tu.GTP.gln1-tRNA + 98 EF-Tu.GTP.gln2-tRNA + 448 EF-Tu.GTP.glu1-tRNA + 532 EF-Tu.GTP.gly1-tRNA + 42 EF-Tu.GTP.glyT-tRNA + 98 EF-Tu.GTP.glyU-tRNA + 182 EF-Tu.GTP.hisR-tRNA + 546 EF-Tu.GTP.ile1-tRNA + 42 EF-Tu.GTP.ile2-tRNA + 238 EF-Tu.GTP.leu1-tRNA + 56 EF-Tu.GTP.leu2-tRNA + 266 EF-Tu.GTP.leuU-tRNA + 14 EF-Tu.GTP.leuW-tRNA + 98 EF-Tu.GTP.leuZ-tRNA + 308 EF-Tu.GTP.lys1-tRNA + 224 EF-Tu.GTP.met1-tRNA + 168 EF-Tu.GTP.phe1-tRNA + 140 EF-Tu.GTP.pro1-tRNA + 42 EF-Tu.GTP.pro2-tRNA + 28 EF-Tu.GTP.proL-tRNA + 56 EF-Tu.GTP.proM-tRNA + 84 EF-Tu.GTP.ser1-tRNA + 56 EF-Tu.GTP.ser2-tRNA + 28 EF-Tu.GTP.ser3-tRNA + 56 EF-Tu.GTP.serT-tRNA + 182 EF-Tu.GTP.serV-tRNA + 112 EF-Tu.GTP.thr1-tRNA + 28 EF-Tu.GTP.thr2-tRNA + 126 EF-Tu.GTP.thr3-tRNA + 56 EF-Tu.GTP.trpT-tRNA + 196 EF-Tu.GTP.tyr1-tRNA + 252 EF-Tu.GTP.val1-tRNA + 98 EF-Tu.GTP.val2-tRNA + 182 EF-Tu.GTP.val3-tRNA + 35210 mg2 + rib_ini_b1900_14 -> rib_70_elo1_b1900_14_cplx. tl_elo_b1900_14_rib1, no gene assigned.
- 7028 H2O + rib_70_elo1_b1900_14_cplx -> 7028 EF-G.GDP + 7028 EF-Tu.GDP + 420 ala1_tRNA + 224 ala2_tRNA + 336 arg1_tRNA + 14 argU_tRNA + 42 argX_tRNA + 266 asn1_tRNA + 364 asp1_tRNA + 42 cysT_tRNA + 14 fmet_tRNA + 238 gln1_tRNA + 98 gln2_tRNA + 448 glu1_tRNA + 532 gly1_tRNA + 42 glyT_tRNA + 98 glyU_tRNA + 14056 H+ + 182 hisR_tRNA + 546 ile1_tRNA + 42 ile2_tRNA + 238 leu1_tRNA + 56 leu2_tRNA + 266 leuU_tRNA + 14 leuW_tRNA + 98 leuZ_tRNA + 308 lys1_tRNA + 224 met1_tRNA + 35210 mg2 + 168 phe1_tRNA + 14056 Phosphate + 140 pro1_tRNA + 42 pro2_tRNA + 28 proL_tRNA + 56 proM_tRNA + rib_70_elo2_b1900_14_cplx + 84 ser1_tRNA + 56 ser2_tRNA + 28 ser3_tRNA + 56 serT_tRNA + 182 serV_tRNA + 112 thr1_tRNA + 28 thr2_tRNA + 126 thr3_tRNA + 56 trpT_tRNA + 196 tyr1_tRNA + 252 val1_tRNA + 98 val2_tRNA + 182 val3_tRNA. tl_elo_b1900_14_rib2, no gene assigned.
- 503 EF-G.GTP + 30 EF-Tu.GTP.ala1-tRNA + 17 EF-Tu.GTP.ala2-tRNA + 24 EF-Tu.GTP.arg1-tRNA + EF-Tu.GTP.argU-tRNA + 3 EF-Tu.GTP.argX-tRNA + 19 EF-Tu.GTP.asn1-tRNA + 26 EF-Tu.GTP.asp1-tRNA + 3 EF-Tu.GTP.cysT-tRNA + 17 EF-Tu.GTP.gln1-tRNA + 7 EF-Tu.GTP.gln2-tRNA + 32 EF-Tu.GTP.glu1-tRNA + 38 EF-Tu.GTP.gly1-tRNA + 3 EF-Tu.GTP.glyT-tRNA + 7 EF-Tu.GTP.glyU-tRNA + 13 EF-Tu.GTP.hisR-tRNA + 39 EF-Tu.GTP.ile1-tRNA + 3 EF-Tu.GTP.ile2-tRNA + 17 EF-Tu.GTP.leu1-tRNA + 4 EF-Tu.GTP.leu2-tRNA + 19 EF-Tu.GTP.leuU-tRNA + EF-Tu.GTP.leuW-tRNA + 7 EF-Tu.GTP.leuZ-tRNA + 22 EF-Tu.GTP.lys1-tRNA + 16 EF-Tu.GTP.met1-tRNA + 12 EF-Tu.GTP.phe1-tRNA + 10 EF-Tu.GTP.pro1-tRNA + 3 EF-Tu.GTP.pro2-tRNA + 2 EF-Tu.GTP.proL-tRNA + 4 EF-Tu.GTP.proM-tRNA + 6 EF-Tu.GTP.ser1-tRNA + 4 EF-Tu.GTP.ser2-tRNA + 2 EF-Tu.GTP.ser3-tRNA + 4 EF-Tu.GTP.serT-tRNA + 13 EF-Tu.GTP.serV-tRNA + 8 EF-Tu.GTP.thr1-tRNA + 2 EF-Tu.GTP.thr2-tRNA + 9 EF-Tu.GTP.thr3-tRNA + 4 EF-Tu.GTP.trpT-tRNA + 14 EF-Tu.GTP.tyr1-tRNA + 18 EF-Tu.GTP.val1-tRNA + 7 EF-Tu.GTP.val2-tRNA + 13 EF-Tu.GTP.val3-tRNA + 2515 mg2 + rib_ini_b1900_1 -> rib_70_elo1_b1900_1_cplx. tl_elo_b1900_1_rib1, no gene assigned.
- 502 H2O + rib_70_elo1_b1900_1_cplx -> 502 EF-G.GDP + 502 EF-Tu.GDP + 30 ala1_tRNA + 16 ala2_tRNA + 24 arg1_tRNA + argU_tRNA + 3 argX_tRNA + 19 asn1_tRNA + 26 asp1_tRNA + 3 cysT_tRNA + fmet_tRNA + 17 gln1_tRNA + 7 gln2_tRNA + 32 glu1_tRNA + 38 gly1_tRNA + 3 glyT_tRNA + 7 glyU_tRNA + 1004 H+ + 13 hisR_tRNA + 39 ile1_tRNA + 3 ile2_tRNA + 17 leu1_tRNA + 4 leu2_tRNA + 19 leuU_tRNA + leuW_tRNA + 7 leuZ_tRNA + 22 lys1_tRNA + 16 met1_tRNA + 2515 mg2 + 12 phe1_tRNA + 1004 Phosphate + 10 pro1_tRNA + 3 pro2_tRNA + 2 proL_tRNA + 4 proM_tRNA + rib_70_elo2_b1900_1_cplx + 6 ser1_tRNA + 4 ser2_tRNA + 2 ser3_tRNA + 4 serT_tRNA + 13 serV_tRNA + 8 thr1_tRNA + 2 thr2_tRNA + 9 thr3_tRNA + 4 trpT_tRNA + 14 tyr1_tRNA + 18 val1_tRNA + 7 val2_tRNA + 13 val3_tRNA. tl_elo_b1900_1_rib2, no gene assigned.
- 14587 EF-G.GTP + 870 EF-Tu.GTP.ala1-tRNA + 493 EF-Tu.GTP.ala2-tRNA + 696 EF-Tu.GTP.arg1-tRNA + 29 EF-Tu.GTP.argU-tRNA + 87 EF-Tu.GTP.argX-tRNA + 551 EF-Tu.GTP.asn1-tRNA + 754 EF-Tu.GTP.asp1-tRNA + 87 EF-Tu.GTP.cysT-tRNA + 493 EF-Tu.GTP.gln1-tRNA + 203 EF-Tu.GTP.gln2-tRNA + 928 EF-Tu.GTP.glu1-tRNA + 1102 EF-Tu.GTP.gly1-tRNA + 87 EF-Tu.GTP.glyT-tRNA + 203 EF-Tu.GTP.glyU-tRNA + 377 EF-Tu.GTP.hisR-tRNA + 1131 EF-Tu.GTP.ile1-tRNA + 87 EF-Tu.GTP.ile2-tRNA + 493 EF-Tu.GTP.leu1-tRNA + 116 EF-Tu.GTP.leu2-tRNA + 551 EF-Tu.GTP.leuU-tRNA + 29 EF-Tu.GTP.leuW-tRNA + 203 EF-Tu.GTP.leuZ-tRNA + 638 EF-Tu.GTP.lys1-tRNA + 464 EF-Tu.GTP.met1-tRNA + 348 EF-Tu.GTP.phe1-tRNA + 290 EF-Tu.GTP.pro1-tRNA + 87 EF-Tu.GTP.pro2-tRNA + 58 EF-Tu.GTP.proL-tRNA + 116 EF-Tu.GTP.proM-tRNA + 174 EF-Tu.GTP.ser1-tRNA + 116 EF-Tu.GTP.ser2-tRNA + 58 EF-Tu.GTP.ser3-tRNA + 116 EF-Tu.GTP.serT-tRNA + 377 EF-Tu.GTP.serV-tRNA + 232 EF-Tu.GTP.thr1-tRNA + 58 EF-Tu.GTP.thr2-tRNA + 261 EF-Tu.GTP.thr3-tRNA + 116 EF-Tu.GTP.trpT-tRNA + 406 EF-Tu.GTP.tyr1-tRNA + 522 EF-Tu.GTP.val1-tRNA + 203 EF-Tu.GTP.val2-tRNA + 377 EF-Tu.GTP.val3-tRNA + 72935 mg2 + rib_ini_b1900_29 -> rib_70_elo1_b1900_29_cplx. tl_elo_b1900_29_rib1, no gene assigned.
- 14558 H2O + rib_70_elo1_b1900_29_cplx -> 14558 EF-G.GDP + 14558 EF-Tu.GDP + 870 ala1_tRNA + 464 ala2_tRNA + 696 arg1_tRNA + 29 argU_tRNA + 87 argX_tRNA + 551 asn1_tRNA + 754 asp1_tRNA + 87 cysT_tRNA + 29 fmet_tRNA + 493 gln1_tRNA + 203 gln2_tRNA + 928 glu1_tRNA + 1102 gly1_tRNA + 87 glyT_tRNA + 203 glyU_tRNA + 29116 H+ + 377 hisR_tRNA + 1131 ile1_tRNA + 87 ile2_tRNA + 493 leu1_tRNA + 116 leu2_tRNA + 551 leuU_tRNA + 29 leuW_tRNA + 203 leuZ_tRNA + 638 lys1_tRNA + 464 met1_tRNA + 72935 mg2 + 348 phe1_tRNA + 29116 Phosphate + 290 pro1_tRNA + 87 pro2_tRNA + 58 proL_tRNA + 116 proM_tRNA + rib_70_elo2_b1900_29_cplx + 174 ser1_tRNA + 116 ser2_tRNA + 58 ser3_tRNA + 116 serT_tRNA + 377 serV_tRNA + 232 thr1_tRNA + 58 thr2_tRNA + 261 thr3_tRNA + 116 trpT_tRNA + 406 tyr1_tRNA + 522 val1_tRNA + 203 val2_tRNA + 377 val3_tRNA. tl_elo_b1900_29_rib2, no gene assigned.
- 6232 EF-G.GTP + 437 EF-Tu.GTP.ala1-tRNA + 285 EF-Tu.GTP.ala2-tRNA + 152 EF-Tu.GTP.arg1-tRNA + 190 EF-Tu.GTP.asn1-tRNA + 399 EF-Tu.GTP.asp1-tRNA + 19 EF-Tu.GTP.cysT-tRNA + 152 EF-Tu.GTP.gln1-tRNA + 76 EF-Tu.GTP.gln2-tRNA + 399 EF-Tu.GTP.glu1-tRNA + 475 EF-Tu.GTP.gly1-tRNA + 38 EF-Tu.GTP.glyT-tRNA + 57 EF-Tu.GTP.glyU-tRNA + 76 EF-Tu.GTP.hisR-tRNA + 323 EF-Tu.GTP.ile1-tRNA + 323 EF-Tu.GTP.leu1-tRNA + 19 EF-Tu.GTP.leu2-tRNA + 57 EF-Tu.GTP.leuU-tRNA + 38 EF-Tu.GTP.leuZ-tRNA + 608 EF-Tu.GTP.lys1-tRNA + 228 EF-Tu.GTP.met1-tRNA + 247 EF-Tu.GTP.phe1-tRNA + 190 EF-Tu.GTP.pro1-tRNA + 19 EF-Tu.GTP.pro2-tRNA + 19 EF-Tu.GTP.proL-tRNA + 57 EF-Tu.GTP.proM-tRNA + 57 EF-Tu.GTP.ser1-tRNA + 76 EF-Tu.GTP.ser2-tRNA + 38 EF-Tu.GTP.serT-tRNA + 133 EF-Tu.GTP.serV-tRNA + 171 EF-Tu.GTP.thr1-tRNA + 76 EF-Tu.GTP.thr2-tRNA + 57 EF-Tu.GTP.thr3-tRNA + 19 EF-Tu.GTP.thrU-tRNA + 95 EF-Tu.GTP.trpT-tRNA + 114 EF-Tu.GTP.tyr1-tRNA + 266 EF-Tu.GTP.val1-tRNA + 76 EF-Tu.GTP.val2-tRNA + 171 EF-Tu.GTP.val3-tRNA + 31160 mg2 + rib_ini_b1901_19 -> rib_70_elo1_b1901_19_cplx. tl_elo_b1901_19_rib1, no gene assigned.
- 6213 H2O + rib_70_elo1_b1901_19_cplx -> 6213 EF-G.GDP + 6213 EF-Tu.GDP + 437 ala1_tRNA + 285 ala2_tRNA + 152 arg1_tRNA + 190 asn1_tRNA + 399 asp1_tRNA + 19 cysT_tRNA + 19 fmet_tRNA + 152 gln1_tRNA + 76 gln2_tRNA + 399 glu1_tRNA + 475 gly1_tRNA + 38 glyT_tRNA + 57 glyU_tRNA + 12426 H+ + 76 hisR_tRNA + 323 ile1_tRNA + 323 leu1_tRNA + 19 leu2_tRNA + 57 leuU_tRNA + 38 leuZ_tRNA + 589 lys1_tRNA + 228 met1_tRNA + 31160 mg2 + 247 phe1_tRNA + 12426 Phosphate + 190 pro1_tRNA + 19 pro2_tRNA + 19 proL_tRNA + 57 proM_tRNA + rib_70_elo2_b1901_19_cplx + 57 ser1_tRNA + 76 ser2_tRNA + 38 serT_tRNA + 133 serV_tRNA + 171 thr1_tRNA + 76 thr2_tRNA + 57 thr3_tRNA + 19 thrU_tRNA + 95 trpT_tRNA + 114 tyr1_tRNA + 266 val1_tRNA + 76 val2_tRNA + 171 val3_tRNA. tl_elo_b1901_19_rib2, no gene assigned.
- 328 EF-G.GTP + 23 EF-Tu.GTP.ala1-tRNA + 15 EF-Tu.GTP.ala2-tRNA + 8 EF-Tu.GTP.arg1-tRNA + 10 EF-Tu.GTP.asn1-tRNA + 21 EF-Tu.GTP.asp1-tRNA + EF-Tu.GTP.cysT-tRNA + 8 EF-Tu.GTP.gln1-tRNA + 4 EF-Tu.GTP.gln2-tRNA + 21 EF-Tu.GTP.glu1-tRNA + 25 EF-Tu.GTP.gly1-tRNA + 2 EF-Tu.GTP.glyT-tRNA + 3 EF-Tu.GTP.glyU-tRNA + 4 EF-Tu.GTP.hisR-tRNA + 17 EF-Tu.GTP.ile1-tRNA + 17 EF-Tu.GTP.leu1-tRNA + EF-Tu.GTP.leu2-tRNA + 3 EF-Tu.GTP.leuU-tRNA + 2 EF-Tu.GTP.leuZ-tRNA + 32 EF-Tu.GTP.lys1-tRNA + 12 EF-Tu.GTP.met1-tRNA + 13 EF-Tu.GTP.phe1-tRNA + 10 EF-Tu.GTP.pro1-tRNA + EF-Tu.GTP.pro2-tRNA + EF-Tu.GTP.proL-tRNA + 3 EF-Tu.GTP.proM-tRNA + 3 EF-Tu.GTP.ser1-tRNA + 4 EF-Tu.GTP.ser2-tRNA + 2 EF-Tu.GTP.serT-tRNA + 7 EF-Tu.GTP.serV-tRNA + 9 EF-Tu.GTP.thr1-tRNA + 4 EF-Tu.GTP.thr2-tRNA + 3 EF-Tu.GTP.thr3-tRNA + EF-Tu.GTP.thrU-tRNA + 5 EF-Tu.GTP.trpT-tRNA + 6 EF-Tu.GTP.tyr1-tRNA + 14 EF-Tu.GTP.val1-tRNA + 4 EF-Tu.GTP.val2-tRNA + 9 EF-Tu.GTP.val3-tRNA + 1640 mg2 + rib_ini_b1901_1 -> rib_70_elo1_b1901_1_cplx. tl_elo_b1901_1_rib1, no gene assigned.
- 327 H2O + rib_70_elo1_b1901_1_cplx -> 327 EF-G.GDP + 327 EF-Tu.GDP + 23 ala1_tRNA + 15 ala2_tRNA + 8 arg1_tRNA + 10 asn1_tRNA + 21 asp1_tRNA + cysT_tRNA + fmet_tRNA + 8 gln1_tRNA + 4 gln2_tRNA + 21 glu1_tRNA + 25 gly1_tRNA + 2 glyT_tRNA + 3 glyU_tRNA + 654 H+ + 4 hisR_tRNA + 17 ile1_tRNA + 17 leu1_tRNA + leu2_tRNA + 3 leuU_tRNA + 2 leuZ_tRNA + 31 lys1_tRNA + 12 met1_tRNA + 1640 mg2 + 13 phe1_tRNA + 654 Phosphate + 10 pro1_tRNA + pro2_tRNA + proL_tRNA + 3 proM_tRNA + rib_70_elo2_b1901_1_cplx + 3 ser1_tRNA + 4 ser2_tRNA + 2 serT_tRNA + 7 serV_tRNA + 9 thr1_tRNA + 4 thr2_tRNA + 3 thr3_tRNA + thrU_tRNA + 5 trpT_tRNA + 6 tyr1_tRNA + 14 val1_tRNA + 4 val2_tRNA + 9 val3_tRNA. tl_elo_b1901_1_rib2, no gene assigned.
- 2952 EF-G.GTP + 207 EF-Tu.GTP.ala1-tRNA + 135 EF-Tu.GTP.ala2-tRNA + 72 EF-Tu.GTP.arg1-tRNA + 90 EF-Tu.GTP.asn1-tRNA + 189 EF-Tu.GTP.asp1-tRNA + 9 EF-Tu.GTP.cysT-tRNA + 72 EF-Tu.GTP.gln1-tRNA + 36 EF-Tu.GTP.gln2-tRNA + 189 EF-Tu.GTP.glu1-tRNA + 225 EF-Tu.GTP.gly1-tRNA + 18 EF-Tu.GTP.glyT-tRNA + 27 EF-Tu.GTP.glyU-tRNA + 36 EF-Tu.GTP.hisR-tRNA + 153 EF-Tu.GTP.ile1-tRNA + 153 EF-Tu.GTP.leu1-tRNA + 9 EF-Tu.GTP.leu2-tRNA + 27 EF-Tu.GTP.leuU-tRNA + 18 EF-Tu.GTP.leuZ-tRNA + 288 EF-Tu.GTP.lys1-tRNA + 108 EF-Tu.GTP.met1-tRNA + 117 EF-Tu.GTP.phe1-tRNA + 90 EF-Tu.GTP.pro1-tRNA + 9 EF-Tu.GTP.pro2-tRNA + 9 EF-Tu.GTP.proL-tRNA + 27 EF-Tu.GTP.proM-tRNA + 27 EF-Tu.GTP.ser1-tRNA + 36 EF-Tu.GTP.ser2-tRNA + 18 EF-Tu.GTP.serT-tRNA + 63 EF-Tu.GTP.serV-tRNA + 81 EF-Tu.GTP.thr1-tRNA + 36 EF-Tu.GTP.thr2-tRNA + 27 EF-Tu.GTP.thr3-tRNA + 9 EF-Tu.GTP.thrU-tRNA + 45 EF-Tu.GTP.trpT-tRNA + 54 EF-Tu.GTP.tyr1-tRNA + 126 EF-Tu.GTP.val1-tRNA + 36 EF-Tu.GTP.val2-tRNA + 81 EF-Tu.GTP.val3-tRNA + 14760 mg2 + rib_ini_b1901_9 -> rib_70_elo1_b1901_9_cplx. tl_elo_b1901_9_rib1, no gene assigned.
- 2943 H2O + rib_70_elo1_b1901_9_cplx -> 2943 EF-G.GDP + 2943 EF-Tu.GDP + 207 ala1_tRNA + 135 ala2_tRNA + 72 arg1_tRNA + 90 asn1_tRNA + 189 asp1_tRNA + 9 cysT_tRNA + 9 fmet_tRNA + 72 gln1_tRNA + 36 gln2_tRNA + 189 glu1_tRNA + 225 gly1_tRNA + 18 glyT_tRNA + 27 glyU_tRNA + 5886 H+ + 36 hisR_tRNA + 153 ile1_tRNA + 153 leu1_tRNA + 9 leu2_tRNA + 27 leuU_tRNA + 18 leuZ_tRNA + 279 lys1_tRNA + 108 met1_tRNA + 14760 mg2 + 117 phe1_tRNA + 5886 Phosphate + 90 pro1_tRNA + 9 pro2_tRNA + 9 proL_tRNA + 27 proM_tRNA + rib_70_elo2_b1901_9_cplx + 27 ser1_tRNA + 36 ser2_tRNA + 18 serT_tRNA + 63 serV_tRNA + 81 thr1_tRNA + 36 thr2_tRNA + 27 thr3_tRNA + 9 thrU_tRNA + 45 trpT_tRNA + 54 tyr1_tRNA + 126 val1_tRNA + 36 val2_tRNA + 81 val3_tRNA. tl_elo_b1901_9_rib2, no gene assigned.
- 4422 EF-G.GTP + 418 EF-Tu.GTP.ala1-tRNA + 99 EF-Tu.GTP.ala2-tRNA + 99 EF-Tu.GTP.arg1-tRNA + 22 EF-Tu.GTP.argU-tRNA + 22 EF-Tu.GTP.argX-tRNA + 88 EF-Tu.GTP.asn1-tRNA + 88 EF-Tu.GTP.asp1-tRNA + 33 EF-Tu.GTP.cysT-tRNA + 66 EF-Tu.GTP.gln1-tRNA + 55 EF-Tu.GTP.gln2-tRNA + 55 EF-Tu.GTP.glu1-tRNA + 330 EF-Tu.GTP.gly1-tRNA + 88 EF-Tu.GTP.glyT-tRNA + 55 EF-Tu.GTP.glyU-tRNA + 88 EF-Tu.GTP.hisR-tRNA + 264 EF-Tu.GTP.ile1-tRNA + 11 EF-Tu.GTP.ile2-tRNA + 352 EF-Tu.GTP.leu1-tRNA + 154 EF-Tu.GTP.leu2-tRNA + 66 EF-Tu.GTP.leuU-tRNA + 33 EF-Tu.GTP.leuW-tRNA + 154 EF-Tu.GTP.leuZ-tRNA + 77 EF-Tu.GTP.lys1-tRNA + 132 EF-Tu.GTP.met1-tRNA + 286 EF-Tu.GTP.phe1-tRNA + 110 EF-Tu.GTP.pro1-tRNA + 22 EF-Tu.GTP.pro2-tRNA + 11 EF-Tu.GTP.proL-tRNA + 22 EF-Tu.GTP.proM-tRNA + 11 EF-Tu.GTP.ser1-tRNA + 33 EF-Tu.GTP.ser2-tRNA + 33 EF-Tu.GTP.ser3-tRNA + 44 EF-Tu.GTP.serT-tRNA + 143 EF-Tu.GTP.serV-tRNA + 88 EF-Tu.GTP.thr1-tRNA + 44 EF-Tu.GTP.thr2-tRNA + 88 EF-Tu.GTP.thr3-tRNA + 33 EF-Tu.GTP.thrU-tRNA + 66 EF-Tu.GTP.trpT-tRNA + 132 EF-Tu.GTP.tyr1-tRNA + 264 EF-Tu.GTP.val1-tRNA + 44 EF-Tu.GTP.val2-tRNA + 99 EF-Tu.GTP.val3-tRNA + 22110 mg2 + rib_ini_b1907_11 -> rib_70_elo1_b1907_11_cplx. tl_elo_b1907_11_rib1, no gene assigned.
- 4411 H2O + rib_70_elo1_b1907_11_cplx -> 4411 EF-G.GDP + 4411 EF-Tu.GDP + 418 ala1_tRNA + 99 ala2_tRNA + 99 arg1_tRNA + 22 argU_tRNA + 22 argX_tRNA + 88 asn1_tRNA + 88 asp1_tRNA + 33 cysT_tRNA + 11 fmet_tRNA + 66 gln1_tRNA + 55 gln2_tRNA + 55 glu1_tRNA + 330 gly1_tRNA + 88 glyT_tRNA + 44 glyU_tRNA + 8822 H+ + 88 hisR_tRNA + 264 ile1_tRNA + 11 ile2_tRNA + 352 leu1_tRNA + 154 leu2_tRNA + 66 leuU_tRNA + 33 leuW_tRNA + 154 leuZ_tRNA + 77 lys1_tRNA + 132 met1_tRNA + 22110 mg2 + 286 phe1_tRNA + 8822 Phosphate + 110 pro1_tRNA + 22 pro2_tRNA + 11 proL_tRNA + 22 proM_tRNA + rib_70_elo2_b1907_11_cplx + 11 ser1_tRNA + 33 ser2_tRNA + 33 ser3_tRNA + 44 serT_tRNA + 143 serV_tRNA + 88 thr1_tRNA + 44 thr2_tRNA + 88 thr3_tRNA + 33 thrU_tRNA + 66 trpT_tRNA + 132 tyr1_tRNA + 264 val1_tRNA + 44 val2_tRNA + 99 val3_tRNA. tl_elo_b1907_11_rib2, no gene assigned.
- 402 EF-G.GTP + 38 EF-Tu.GTP.ala1-tRNA + 9 EF-Tu.GTP.ala2-tRNA + 9 EF-Tu.GTP.arg1-tRNA + 2 EF-Tu.GTP.argU-tRNA + 2 EF-Tu.GTP.argX-tRNA + 8 EF-Tu.GTP.asn1-tRNA + 8 EF-Tu.GTP.asp1-tRNA + 3 EF-Tu.GTP.cysT-tRNA + 6 EF-Tu.GTP.gln1-tRNA + 5 EF-Tu.GTP.gln2-tRNA + 5 EF-Tu.GTP.glu1-tRNA + 30 EF-Tu.GTP.gly1-tRNA + 8 EF-Tu.GTP.glyT-tRNA + 5 EF-Tu.GTP.glyU-tRNA + 8 EF-Tu.GTP.hisR-tRNA + 24 EF-Tu.GTP.ile1-tRNA + EF-Tu.GTP.ile2-tRNA + 32 EF-Tu.GTP.leu1-tRNA + 14 EF-Tu.GTP.leu2-tRNA + 6 EF-Tu.GTP.leuU-tRNA + 3 EF-Tu.GTP.leuW-tRNA + 14 EF-Tu.GTP.leuZ-tRNA + 7 EF-Tu.GTP.lys1-tRNA + 12 EF-Tu.GTP.met1-tRNA + 26 EF-Tu.GTP.phe1-tRNA + 10 EF-Tu.GTP.pro1-tRNA + 2 EF-Tu.GTP.pro2-tRNA + EF-Tu.GTP.proL-tRNA + 2 EF-Tu.GTP.proM-tRNA + EF-Tu.GTP.ser1-tRNA + 3 EF-Tu.GTP.ser2-tRNA + 3 EF-Tu.GTP.ser3-tRNA + 4 EF-Tu.GTP.serT-tRNA + 13 EF-Tu.GTP.serV-tRNA + 8 EF-Tu.GTP.thr1-tRNA + 4 EF-Tu.GTP.thr2-tRNA + 8 EF-Tu.GTP.thr3-tRNA + 3 EF-Tu.GTP.thrU-tRNA + 6 EF-Tu.GTP.trpT-tRNA + 12 EF-Tu.GTP.tyr1-tRNA + 24 EF-Tu.GTP.val1-tRNA + 4 EF-Tu.GTP.val2-tRNA + 9 EF-Tu.GTP.val3-tRNA + 2010 mg2 + rib_ini_b1907_1 -> rib_70_elo1_b1907_1_cplx. tl_elo_b1907_1_rib1, no gene assigned.
- 401 H2O + rib_70_elo1_b1907_1_cplx -> 401 EF-G.GDP + 401 EF-Tu.GDP + 38 ala1_tRNA + 9 ala2_tRNA + 9 arg1_tRNA + 2 argU_tRNA + 2 argX_tRNA + 8 asn1_tRNA + 8 asp1_tRNA + 3 cysT_tRNA + fmet_tRNA + 6 gln1_tRNA + 5 gln2_tRNA + 5 glu1_tRNA + 30 gly1_tRNA + 8 glyT_tRNA + 4 glyU_tRNA + 802 H+ + 8 hisR_tRNA + 24 ile1_tRNA + ile2_tRNA + 32 leu1_tRNA + 14 leu2_tRNA + 6 leuU_tRNA + 3 leuW_tRNA + 14 leuZ_tRNA + 7 lys1_tRNA + 12 met1_tRNA + 2010 mg2 + 26 phe1_tRNA + 802 Phosphate + 10 pro1_tRNA + 2 pro2_tRNA + proL_tRNA + 2 proM_tRNA + rib_70_elo2_b1907_1_cplx + ser1_tRNA + 3 ser2_tRNA + 3 ser3_tRNA + 4 serT_tRNA + 13 serV_tRNA + 8 thr1_tRNA + 4 thr2_tRNA + 8 thr3_tRNA + 3 thrU_tRNA + 6 trpT_tRNA + 12 tyr1_tRNA + 24 val1_tRNA + 4 val2_tRNA + 9 val3_tRNA. tl_elo_b1907_1_rib2, no gene assigned.
- 9246 EF-G.GTP + 874 EF-Tu.GTP.ala1-tRNA + 207 EF-Tu.GTP.ala2-tRNA + 207 EF-Tu.GTP.arg1-tRNA + 46 EF-Tu.GTP.argU-tRNA + 46 EF-Tu.GTP.argX-tRNA + 184 EF-Tu.GTP.asn1-tRNA + 184 EF-Tu.GTP.asp1-tRNA + 69 EF-Tu.GTP.cysT-tRNA + 138 EF-Tu.GTP.gln1-tRNA + 115 EF-Tu.GTP.gln2-tRNA + 115 EF-Tu.GTP.glu1-tRNA + 690 EF-Tu.GTP.gly1-tRNA + 184 EF-Tu.GTP.glyT-tRNA + 115 EF-Tu.GTP.glyU-tRNA + 184 EF-Tu.GTP.hisR-tRNA + 552 EF-Tu.GTP.ile1-tRNA + 23 EF-Tu.GTP.ile2-tRNA + 736 EF-Tu.GTP.leu1-tRNA + 322 EF-Tu.GTP.leu2-tRNA + 138 EF-Tu.GTP.leuU-tRNA + 69 EF-Tu.GTP.leuW-tRNA + 322 EF-Tu.GTP.leuZ-tRNA + 161 EF-Tu.GTP.lys1-tRNA + 276 EF-Tu.GTP.met1-tRNA + 598 EF-Tu.GTP.phe1-tRNA + 230 EF-Tu.GTP.pro1-tRNA + 46 EF-Tu.GTP.pro2-tRNA + 23 EF-Tu.GTP.proL-tRNA + 46 EF-Tu.GTP.proM-tRNA + 23 EF-Tu.GTP.ser1-tRNA + 69 EF-Tu.GTP.ser2-tRNA + 69 EF-Tu.GTP.ser3-tRNA + 92 EF-Tu.GTP.serT-tRNA + 299 EF-Tu.GTP.serV-tRNA + 184 EF-Tu.GTP.thr1-tRNA + 92 EF-Tu.GTP.thr2-tRNA + 184 EF-Tu.GTP.thr3-tRNA + 69 EF-Tu.GTP.thrU-tRNA + 138 EF-Tu.GTP.trpT-tRNA + 276 EF-Tu.GTP.tyr1-tRNA + 552 EF-Tu.GTP.val1-tRNA + 92 EF-Tu.GTP.val2-tRNA + 207 EF-Tu.GTP.val3-tRNA + 46230 mg2 + rib_ini_b1907_23 -> rib_70_elo1_b1907_23_cplx. tl_elo_b1907_23_rib1, no gene assigned.
- 9223 H2O + rib_70_elo1_b1907_23_cplx -> 9223 EF-G.GDP + 9223 EF-Tu.GDP + 874 ala1_tRNA + 207 ala2_tRNA + 207 arg1_tRNA + 46 argU_tRNA + 46 argX_tRNA + 184 asn1_tRNA + 184 asp1_tRNA + 69 cysT_tRNA + 23 fmet_tRNA + 138 gln1_tRNA + 115 gln2_tRNA + 115 glu1_tRNA + 690 gly1_tRNA + 184 glyT_tRNA + 92 glyU_tRNA + 18446 H+ + 184 hisR_tRNA + 552 ile1_tRNA + 23 ile2_tRNA + 736 leu1_tRNA + 322 leu2_tRNA + 138 leuU_tRNA + 69 leuW_tRNA + 322 leuZ_tRNA + 161 lys1_tRNA + 276 met1_tRNA + 46230 mg2 + 598 phe1_tRNA + 18446 Phosphate + 230 pro1_tRNA + 46 pro2_tRNA + 23 proL_tRNA + 46 proM_tRNA + rib_70_elo2_b1907_23_cplx + 23 ser1_tRNA + 69 ser2_tRNA + 69 ser3_tRNA + 92 serT_tRNA + 299 serV_tRNA + 184 thr1_tRNA + 92 thr2_tRNA + 184 thr3_tRNA + 69 thrU_tRNA + 138 trpT_tRNA + 276 tyr1_tRNA + 552 val1_tRNA + 92 val2_tRNA + 207 val3_tRNA. tl_elo_b1907_23_rib2, no gene assigned.
- 1810 EF-G.GTP + 190 EF-Tu.GTP.ala1-tRNA + 70 EF-Tu.GTP.ala2-tRNA + 80 EF-Tu.GTP.arg1-tRNA + 10 EF-Tu.GTP.argX-tRNA + 30 EF-Tu.GTP.asn1-tRNA + 60 EF-Tu.GTP.asp1-tRNA + 10 EF-Tu.GTP.cysT-tRNA + 30 EF-Tu.GTP.gln1-tRNA + 20 EF-Tu.GTP.gln2-tRNA + 50 EF-Tu.GTP.glu1-tRNA + 40 EF-Tu.GTP.gly1-tRNA + 10 EF-Tu.GTP.glyU-tRNA + 20 EF-Tu.GTP.hisR-tRNA + 120 EF-Tu.GTP.ile1-tRNA + 80 EF-Tu.GTP.leu1-tRNA + 70 EF-Tu.GTP.leu2-tRNA + 70 EF-Tu.GTP.leuU-tRNA + 10 EF-Tu.GTP.leuW-tRNA + 10 EF-Tu.GTP.leuZ-tRNA + 40 EF-Tu.GTP.lys1-tRNA + 50 EF-Tu.GTP.met1-tRNA + 130 EF-Tu.GTP.phe1-tRNA + 30 EF-Tu.GTP.pro1-tRNA + 30 EF-Tu.GTP.pro2-tRNA + 10 EF-Tu.GTP.proM-tRNA + 10 EF-Tu.GTP.ser1-tRNA + 10 EF-Tu.GTP.ser2-tRNA + 10 EF-Tu.GTP.ser3-tRNA + 10 EF-Tu.GTP.serT-tRNA + 50 EF-Tu.GTP.serV-tRNA + 40 EF-Tu.GTP.thr1-tRNA + 30 EF-Tu.GTP.thr2-tRNA + 20 EF-Tu.GTP.thr3-tRNA + 20 EF-Tu.GTP.thrU-tRNA + 110 EF-Tu.GTP.trpT-tRNA + 40 EF-Tu.GTP.tyr1-tRNA + 120 EF-Tu.GTP.val1-tRNA + 50 EF-Tu.GTP.val2-tRNA + 20 EF-Tu.GTP.val3-tRNA + 9050 mg2 + rib_ini_b1912_10 -> rib_70_elo1_b1912_10_cplx. tl_elo_b1912_10_rib1, no gene assigned.
- 1800 H2O + rib_70_elo1_b1912_10_cplx -> 1800 EF-G.GDP + 1800 EF-Tu.GDP + 190 ala1_tRNA + 70 ala2_tRNA + 80 arg1_tRNA + 10 argX_tRNA + 30 asn1_tRNA + 60 asp1_tRNA + 10 cysT_tRNA + 10 fmet_tRNA + 20 gln1_tRNA + 20 gln2_tRNA + 50 glu1_tRNA + 40 gly1_tRNA + 10 glyU_tRNA + 3600 H+ + 20 hisR_tRNA + 120 ile1_tRNA + 80 leu1_tRNA + 70 leu2_tRNA + 70 leuU_tRNA + 10 leuW_tRNA + 10 leuZ_tRNA + 40 lys1_tRNA + 50 met1_tRNA + 9050 mg2 + 130 phe1_tRNA + 3600 Phosphate + 30 pro1_tRNA + 30 pro2_tRNA + 10 proM_tRNA + rib_70_elo2_b1912_10_cplx + 10 ser1_tRNA + 10 ser2_tRNA + 10 ser3_tRNA + 10 serT_tRNA + 50 serV_tRNA + 40 thr1_tRNA + 30 thr2_tRNA + 20 thr3_tRNA + 20 thrU_tRNA + 110 trpT_tRNA + 40 tyr1_tRNA + 120 val1_tRNA + 50 val2_tRNA + 20 val3_tRNA. tl_elo_b1912_10_rib2, no gene assigned.
- 181 EF-G.GTP + 19 EF-Tu.GTP.ala1-tRNA + 7 EF-Tu.GTP.ala2-tRNA + 8 EF-Tu.GTP.arg1-tRNA + EF-Tu.GTP.argX-tRNA + 3 EF-Tu.GTP.asn1-tRNA + 6 EF-Tu.GTP.asp1-tRNA + EF-Tu.GTP.cysT-tRNA + 3 EF-Tu.GTP.gln1-tRNA + 2 EF-Tu.GTP.gln2-tRNA + 5 EF-Tu.GTP.glu1-tRNA + 4 EF-Tu.GTP.gly1-tRNA + EF-Tu.GTP.glyU-tRNA + 2 EF-Tu.GTP.hisR-tRNA + 12 EF-Tu.GTP.ile1-tRNA + 8 EF-Tu.GTP.leu1-tRNA + 7 EF-Tu.GTP.leu2-tRNA + 7 EF-Tu.GTP.leuU-tRNA + EF-Tu.GTP.leuW-tRNA + EF-Tu.GTP.leuZ-tRNA + 4 EF-Tu.GTP.lys1-tRNA + 5 EF-Tu.GTP.met1-tRNA + 13 EF-Tu.GTP.phe1-tRNA + 3 EF-Tu.GTP.pro1-tRNA + 3 EF-Tu.GTP.pro2-tRNA + EF-Tu.GTP.proM-tRNA + EF-Tu.GTP.ser1-tRNA + EF-Tu.GTP.ser2-tRNA + EF-Tu.GTP.ser3-tRNA + EF-Tu.GTP.serT-tRNA + 5 EF-Tu.GTP.serV-tRNA + 4 EF-Tu.GTP.thr1-tRNA + 3 EF-Tu.GTP.thr2-tRNA + 2 EF-Tu.GTP.thr3-tRNA + 2 EF-Tu.GTP.thrU-tRNA + 11 EF-Tu.GTP.trpT-tRNA + 4 EF-Tu.GTP.tyr1-tRNA + 12 EF-Tu.GTP.val1-tRNA + 5 EF-Tu.GTP.val2-tRNA + 2 EF-Tu.GTP.val3-tRNA + 905 mg2 + rib_ini_b1912_1 -> rib_70_elo1_b1912_1_cplx. tl_elo_b1912_1_rib1, no gene assigned.
- 180 H2O + rib_70_elo1_b1912_1_cplx -> 180 EF-G.GDP + 180 EF-Tu.GDP + 19 ala1_tRNA + 7 ala2_tRNA + 8 arg1_tRNA + argX_tRNA + 3 asn1_tRNA + 6 asp1_tRNA + cysT_tRNA + fmet_tRNA + 2 gln1_tRNA + 2 gln2_tRNA + 5 glu1_tRNA + 4 gly1_tRNA + glyU_tRNA + 360 H+ + 2 hisR_tRNA + 12 ile1_tRNA + 8 leu1_tRNA + 7 leu2_tRNA + 7 leuU_tRNA + leuW_tRNA + leuZ_tRNA + 4 lys1_tRNA + 5 met1_tRNA + 905 mg2 + 13 phe1_tRNA + 360 Phosphate + 3 pro1_tRNA + 3 pro2_tRNA + proM_tRNA + rib_70_elo2_b1912_1_cplx + ser1_tRNA + ser2_tRNA + ser3_tRNA + serT_tRNA + 5 serV_tRNA + 4 thr1_tRNA + 3 thr2_tRNA + 2 thr3_tRNA + 2 thrU_tRNA + 11 trpT_tRNA + 4 tyr1_tRNA + 12 val1_tRNA + 5 val2_tRNA + 2 val3_tRNA. tl_elo_b1912_1_rib2, no gene assigned.
- 905 EF-G.GTP + 95 EF-Tu.GTP.ala1-tRNA + 35 EF-Tu.GTP.ala2-tRNA + 40 EF-Tu.GTP.arg1-tRNA + 5 EF-Tu.GTP.argX-tRNA + 15 EF-Tu.GTP.asn1-tRNA + 30 EF-Tu.GTP.asp1-tRNA + 5 EF-Tu.GTP.cysT-tRNA + 15 EF-Tu.GTP.gln1-tRNA + 10 EF-Tu.GTP.gln2-tRNA + 25 EF-Tu.GTP.glu1-tRNA + 20 EF-Tu.GTP.gly1-tRNA + 5 EF-Tu.GTP.glyU-tRNA + 10 EF-Tu.GTP.hisR-tRNA + 60 EF-Tu.GTP.ile1-tRNA + 40 EF-Tu.GTP.leu1-tRNA + 35 EF-Tu.GTP.leu2-tRNA + 35 EF-Tu.GTP.leuU-tRNA + 5 EF-Tu.GTP.leuW-tRNA + 5 EF-Tu.GTP.leuZ-tRNA + 20 EF-Tu.GTP.lys1-tRNA + 25 EF-Tu.GTP.met1-tRNA + 65 EF-Tu.GTP.phe1-tRNA + 15 EF-Tu.GTP.pro1-tRNA + 15 EF-Tu.GTP.pro2-tRNA + 5 EF-Tu.GTP.proM-tRNA + 5 EF-Tu.GTP.ser1-tRNA + 5 EF-Tu.GTP.ser2-tRNA + 5 EF-Tu.GTP.ser3-tRNA + 5 EF-Tu.GTP.serT-tRNA + 25 EF-Tu.GTP.serV-tRNA + 20 EF-Tu.GTP.thr1-tRNA + 15 EF-Tu.GTP.thr2-tRNA + 10 EF-Tu.GTP.thr3-tRNA + 10 EF-Tu.GTP.thrU-tRNA + 55 EF-Tu.GTP.trpT-tRNA + 20 EF-Tu.GTP.tyr1-tRNA + 60 EF-Tu.GTP.val1-tRNA + 25 EF-Tu.GTP.val2-tRNA + 10 EF-Tu.GTP.val3-tRNA + 4525 mg2 + rib_ini_b1912_5 -> rib_70_elo1_b1912_5_cplx. tl_elo_b1912_5_rib1, no gene assigned.